# Methane metabolism - Saccharolobus islandicus M.14.25
KEGG pathway sia00680
Organism: Saccharolobus islandicus M.14.25 (Prokaryotes > Archaea > Thermoproteota > Saccharolobus)
Derived from the reference map by orthology, which does not show that the pathway is active here.
Class: Metabolism > Energy metabolism

[Formaldehyde assimilation, serine pathway (module M00346, partly present)]
1. Glycine => L-Serine. 5,10-Methylenetetrahydrofolate + Glycine + H2O <=> Tetrahydrofolate + L-Serine (R00945, EC 2.1.2.1). Catalysed by glycine hydroxymethyltransferase: M1425_1583.
2. L-Serine => Hydroxypyruvate. Reaction R00588. No gene is listed for this step.
3. Hydroxypyruvate => D-Glycerate. Reaction R01388. No gene is listed for this step.
4. D-Glycerate => 2-Phospho-D-glycerate. D-Glycerate + ATP <=> 2-Phospho-D-glycerate + ADP (R08572, EC 2.7.1.165). Catalysed by glycerate 2-kinase: M1425_1471.
5. 2-Phospho-D-glycerate <=> Phosphoenolpyruvate. 2-Phospho-D-glycerate <=> Phosphoenolpyruvate + H2O (R00658, EC 4.2.1.11). Catalysed by enolase 1/2/3: M1425_1308.
6. Phosphoenolpyruvate => Oxaloacetate. Orthophosphate + Oxaloacetate <=> H2O + Phosphoenolpyruvate + CO2 (R00345, EC 4.1.1.31). Catalysed by phosphoenolpyruvate carboxylase: M1425_0069.
7. Oxaloacetate => (S)-Malate. (S)-Malate + NAD+ <=> Oxaloacetate + NADH + H+ (R00342, EC 1.1.1.37). Catalysed by malate dehydrogenase: M1425_2725.
8. (S)-Malate => L-Malyl-CoA. Reaction R01256. No gene is listed for this step.
9. L-Malyl-CoA => Glyoxylate. Reaction R00473. No gene is listed for this step.
10. Glyoxylate => Glycine. Reaction R00588. No gene is listed for this step.

[Further reactions]
  Acetate <=> Acetyl-CoA. ATP + Acetate + CoA <=> AMP + Diphosphate + Acetyl-CoA (R00235, EC 6.2.1.1). Catalysed by acetyl-CoA synthetase: M1425_0033, M1425_0661, M1425_0671, M1425_0681, M1425_0704, M1425_0804, M1425_0851, M1425_2445.
  (2R)-3-Sulfolactate => 3-Sulfopyruvate. (2R)-3-Sulfolactate + NAD+ <=> 3-Sulfopyruvate + NADH + H+ (R07136, EC 1.1.1.37). Catalysed by malate dehydrogenase: M1425_2725.
  Glycerone phosphate <=> D-Fructose 1,6-bisphosphate. D-Fructose 1,6-bisphosphate <=> Glycerone phosphate + D-Glyceraldehyde 3-phosphate (R01068, EC 4.1.2.13). Catalysed by fructose 1,6-bisphosphate aldolase/phosphatase: M1425_1845; fructose-bisphosphate aldolase, class I: M1425_2138.
  D-Fructose 1,6-bisphosphate => D-Fructose 6-phosphate. D-Fructose 1,6-bisphosphate + H2O <=> D-Fructose 6-phosphate + Orthophosphate (R00762, EC 3.1.3.11). Catalysed by fructose 1,6-bisphosphate aldolase/phosphatase: M1425_1845.
  D-Ribulose 5-phosphate + Formaldehyde <=> D-arabino-Hex-3-ulose 6-phosphate (R05338, EC 4.1.2.43). Catalysed by 3-hexulose-6-phosphate synthase: M1425_1931.
  D-arabino-Hex-3-ulose 6-phosphate <=> D-Fructose 6-phosphate (R05339, EC 5.3.1.27). Catalysed by 6-phospho-3-hexuloisomerase: M1425_1987.
  3-Phospho-D-glycerate => 3-Phosphonooxypyruvate. 3-Phospho-D-glycerate + NAD+ <=> 3-Phosphonooxypyruvate + NADH + H+ (R01513, EC 1.1.1.95). Catalysed by D-3-phosphoglycerate dehydrogenase / 2-oxoglutarate reductase: M1425_1316.
  L-Serine => 5,10-Methylenetetrahydromethanopterin. L-Serine + 5,6,7,8-Tetrahydromethanopterin <=> 5,10-Methylenetetrahydromethanopterin + Glycine + H2O (R09099, EC 2.1.2.1). Catalysed by glycine hydroxymethyltransferase: M1425_1583.
  2-Phospho-D-glycerate <=> 3-Phospho-D-glycerate (R01518, EC 5.4.2.11, 5.4.2.12). Catalysed by 2,3-bisphosphoglycerate-dependent phosphoglycerate mutase: M1425_0053; 2,3-bisphosphoglycerate-independent phosphoglycerate mutase: M1425_1687.
  Formate => CO2. Formate + NAD+ <=> H+ + CO2 + NADH (R00519, EC 1.17.1.9). Catalysed by formate dehydrogenase major subunit: M1425_2474.
  Acetyl-CoA => Pyruvate. 2 Reduced ferredoxin + Acetyl-CoA + CO2 + 2 H+ <=> 2 Oxidized ferredoxin + Pyruvate + CoA (R01196, EC 1.2.7.1). Catalysed by pyruvate ferredoxin oxidoreductase alpha subunit: M1425_0344, M1425_2568; pyruvate ferredoxin oxidoreductase beta subunit: M1425_0343, M1425_0371, M1425_2569; pyruvate ferredoxin oxidoreductase delta subunit: M1425_0345, M1425_0373, M1425_2567; pyruvate ferredoxin oxidoreductase gamma subunit: M1425_0374, M1425_2566.
  Pyruvate => Phosphoenolpyruvate. ATP + Pyruvate + H2O <=> AMP + Phosphoenolpyruvate + Orthophosphate (R00199, EC 2.7.9.2). Catalysed by pyruvate, water dikinase: M1425_1336.
